A KEGG organism pathway
Organism: Superficieibacter sp. HKU1 (Prokaryotes > Bacteria > Enterobacteria > Superficieibacter)
Derived from the reference map by orthology, which does not show that the pathway is active here.

## Reaction sequence 1
1. Sulfate => Adenylyl sulfate. ATP + Sulfate <=> Diphosphate + Adenylyl sulfate (R00529, EC 2.7.7.4). Catalysed by sulfate adenylyltransferase subunit 1: cysN (P0H77_17155); sulfate adenylyltransferase subunit 2: cysD (P0H77_17160).
2. Adenylyl sulfate => 3'-Phosphoadenylyl sulfate. ATP + Adenylyl sulfate <=> ADP + 3'-Phosphoadenylyl sulfate (R00509, EC 2.7.1.25). Catalysed by adenylylsulfate kinase: cysC (P0H77_17150).
3. 3'-Phosphoadenylyl sulfate => Sulfite. Thioredoxin + 3'-Phosphoadenylyl sulfate <=> Thioredoxin disulfide + Sulfite + Adenosine 3',5'-bisphosphate (R02021, EC 1.8.4.8). Catalysed by phosphoadenosine phosphosulfate reductase: cysH (P0H77_17175).
4. Sulfite => Hydrogen sulfide. Hydrogen sulfide + 3 NADP+ + 3 H2O <=> Sulfite + 3 NADPH + 3 H+ (R00858, EC 1.8.1.2). Catalysed by sulfite reductase (NADPH) flavoprotein alpha-component: cysJ (P0H77_17185); sulfite reductase (NADPH) hemoprotein beta-component: cysI (P0H77_17180).

## Further reactions
* Hydrogen sulfide => L-Cysteine. O-Acetyl-L-serine + Hydrogen sulfide <=> L-Cysteine + Acetate (R00897, EC 2.5.1.47). Catalysed by cysteine synthase: P0H77_06150, cysK (P0H77_15360).

The pathway described above: Sulfur cycle - Superficieibacter sp. HKU1
KEGG pathway supe01320
Class: Pathway map

Sulfur is one of the six most common chemical elements CHNOPS that constitute living organisms. This map shows a biogeochemical cycle of sulfur compounds and how different microorganisms are responsible for chemical transformations under different environments including atmospheric, hydrospheric and lithospheric environments. Details of chemical reactions and responsible enzymes are shown in map00920 for Sulfur metabolism. Here chemical transformations are represented by KEGG modules, including sulfur reduction from elemental sulfur to hydrogen sulfide by sulfur-reducing bacteria and archaea, sulfide oxidation from hydrogen sulfide to elemental sulfur by sulfur-oxidizing phototrophs, sulfur oxidataion from thiosulfate to sulfate by sulfur-oxidizing chemotrophs, dissimilatory sulfate reduction by sulfate-reducing bacteria and archaea, and assimilatory sulfate reduction by both prokaryotes and eukaryotes excluding animals.

## Modules complete in this genome
* Cysteine biosynthesis, serine => cysteine (M00021)
* Assimilatory sulfate reduction, sulfate => H2S (M00176)
